Collinsella_aerofaciens_MODEL (pavan-kumar-s/community_modelling): Exchange and demand reactions
Organism: Collinsella aerofaciens
91 reactions.

Boundary reactions, extracellular space, both ways: Hg2+; 1,2-Diacyl-sn-glycerol dioctadecanoyl; H2; Spermidine; Dulcose; L-Tryptophan; Sucrose; Glycerol; TRHL; Na+; L-Histidine; Methanol; Salicin; CO2; L-Glutamine; Pyridoxal; Ala-Ala; D-Mannose; 2-keto-3-deoxygluconate; Fe-enterochlin; Formate; GLUM; L-Valine; Vitamin B12r; PAN; Ethanol; S-Adenosyl-L-methionine; L-Glutamate; Glycine; Cbl; L-Aspartate; Cd2+; Heme; D-Glucose; Co2+; H2O; Enterobactin; BIOT; Gly-Cys; Ca2+; Ursin; Phosphate; L-Lysine; Uracil; L-Serine; LACT; L-Threonine; PPi; Cl-; Ni2+; Mn2+; Zn2+; Putrescine; 5-Aminolevulinate; O2; Fe2+; Mg; Cys-Gly; L-Methionine; L-Proline; Calomide; Niacin; N-Acetylmuramate; Maltose; L-Alanine; L-Phenylalanine; Ornithine; D-Fructose; L-Isoleucine; Methane; Sorbitol; L-Arginine; L-Asparagine; Thiamin; L-Cysteine; Cu2+; Folate; Riboflavin; N-Acetyl-D-glucosamine; Vitamin B12; D-Mannitol; fe3; Pb; H+; L-Leucine; CELB; Sulfate; L-Tyrosine; K+; XAN.

Boundary reactions, cytosol, leaves the system: Biomass.